pyrimidine deoxyribonucleotides de novo biosynthesis II in an organism or community that the file does not name
Subsystem of output_orthofinder_from_CFT073 (PaulineGHG/aucomana), a genome-scale metabolic model of an organism or community that the file does not name. It holds 7 reactions and 6 genes.

reaction | equation | compartment | EC | gene rule | PMID
Anaerobic ribonucleoside-triphosphate reductase | formate + CTP + H+ -> dCTP + CO2 + H2O | cytosol | - | UTI89_C4842 | -
Deoxycytidine triphosphate deaminase | H+ + dCTP + H2O -> ammonium + dUTP | cytosol | - | UTI89_C2341 | -
Deoxyuridine 5'-triphosphate nucleotidohydrolase | dUTP + H2O -> H+ + dUMP + diphosphate | cytosol | - | UTI89_C4184 | -
Thymidylate synthase | a 5,10-methylenetetrahydrofolate + dUMP -> dTMP + a 7,8-dihydrofolate | cytosol | - | UTI89_C3229 | -
Thymidylate kinase | ATP + dTMP -> ADP + dTDP | cytosol | - | UTI89_C1225 | -
Nucleoside diphosphate kinase | dTDP + ATP -> dTTP + ADP | cytosol | - | UTI89_C2840 | -
Anaerobic ribonucleoside-triphosphate reductase | formate + UTP + H+ -> dUTP + CO2 + H2O | cytosol | - | UTI89_C4842 | -